Nitrogen metabolism in Prevotella denticola F0289
Subsystem of EMBL GEMs Prevotella denticola F0289, a genome-scale metabolic model of Prevotella denticola F0289. It holds 4 reactions and 2 genes.
The model file names no subsystems; reactions are grouped by the subsystem or pathway that their identifiers have in BiGG, VMH, KEGG or MetaCyc, so a group may be only a fragment of its pathway.

1. Agmatine deaminase (AGMDA), EC 3.5.3.12
   Agmatine + H2O → H+ + Ammonium + N-Carbamoylputrescine  (cytosol)
   Genes: WP_013671518.1

2. N-carbamoylputrescine amidohydrolase (CBPAH)
   2 H+ + 2 H2O + N-Carbamoylputrescine → Bicarbonate + Ammonium + Putrescine  (cytosol)
   Genes: WP_013671512.1

3. Nitrite Reductase (Ubiquinole-8, periplasm) (NTRIR3pp)
   3 Ubiquinol-8 [cytosol] + 2 H+ [periplasm] + Nitrite [periplasm] → 3 Ubiquinone-8 [cytosol] + 2 H2O [periplasm] + Ammonium [periplasm]

4. Nitrite Reductase (Menaquinole-8, periplasm) (NTRIR4pp)
   3 Menaquinol 8 [cytosol] + 2 H+ [periplasm] + Nitrite [periplasm] → 3 Menaquinone 8 [cytosol] + 2 H2O [periplasm] + Ammonium [periplasm]